Spodoptera littoralis pheromone biosynthesis in Stanieria cyanosphaera
Subsystem of Stanieria-Cyanosphaera (paromita98/RECONSTRUCTION-OF-GENOME-SCALE-METABOLIC-MODEL), a genome-scale metabolic model of Stanieria cyanosphaera. It holds 12 reactions.

1. 3-Hydroxypropionyl-CoA hydro-lyase (rxn02181_c0), EC 4.2.1.116
   3-Hydroxypropanoyl-CoA <=> H2O + Acrylyl-CoA  (cytosol)

2. myristoyl-CoA:acetylCoA C-myristoyltransferase (rxn02804_c0), EC 2.3.1.9, 2.3.1.16
   Acetyl-CoA + Myristoyl-CoA <=> CoA + 3-Oxopalmitoyl-CoA  (cytosol)

3. (S)-3-Hydroxyhexadecanoyl-CoA:NAD+ oxidoreductase (rxn03239_c0), EC 1.1.1.35
   NAD + (S)-3-Hydroxyhexadecanoyl-CoA <=> H+ + NADH + 3-Oxopalmitoyl-CoA  (cytosol)

4. (S)-3-Hydroxydodecanoyl-CoA:NAD+ oxidoreductase (rxn03242_c0), EC 1.1.1.35
   NAD + (S)-3-Hydroxydodecanoyl-CoA <=> H+ + NADH + 3-Oxododecanoyl-CoA  (cytosol)

5. (S)-Hydroxydecanoyl-CoA:NAD+ oxidoreductase (rxn03244_c0), EC 1.1.1.35
   NAD + (S)-Hydroxydecanoyl-CoA <=> H+ + NADH + 3-Oxodecanoyl-CoA  (cytosol)

6. (S)-Hydroxyoctanoyl-CoA:NAD+ oxidoreductase (rxn03246_c0), EC 1.1.1.35
   NAD + (S)-Hydroxyoctanoyl-CoA <=> H+ + NADH + 3-Oxooctanoyl-CoA  (cytosol)

7. (S)-Hydroxyhexanoyl-CoA:NAD+ oxidoreductase (rxn03249_c0), EC 1.1.1.35
   NAD + (S)-Hydroxyhexanoyl-CoA <=> H+ + NADH + 3-Oxohexanoyl-CoA  (cytosol)

8. (3S)-3-Hydroxyacyl-CoA:NAD+ oxidoreductase (rxn06037_c0), EC 1.1.1.35
   NAD + (S)-3-Hydroxyacyl-CoA <=> H+ + NADH + 3-Oxoacyl-CoA  (cytosol)

9. (S)-3-Hydroxytetradecanoyl-CoA:NAD+ oxidoreductase (rxn06777_c0), EC 1.1.1.35
   H+ + NADH + 3-Oxotetradecanoyl-CoA => NAD + (S)-3-Hydroxytetradecanoyl-CoA  (cytosol)

10. rxn07680 (rxn07680_c0), EC 1.1.1.35
   NAD + 3-Hydroxy-OPC8-CoA <=> H+ + NADH + 3-Oxo-OPC8-CoA  (cytosol)

11. rxn07684 (rxn07684_c0), EC 1.1.1.35
   NAD + 3-Hydroxy-OPC6-CoA <=> H+ + NADH + 3-Oxo-OPC6-CoA  (cytosol)

12. rxn07688 (rxn07688_c0), EC 1.1.1.35
   NAD + 3-Hydroxy-OPC4-CoA <=> H+ + NADH + 3-Oxo-OPC4-CoA  (cytosol)